Cardiolipin Biosynthesis CL(i-12:0/14:0/a-25:0/a-25:0) (SMP0231120)

Organism: Homo sapiens
Category: Metabolite Pathway / Metabolic

Summary:
Cardiolipin (CL) is an important component of the inner mitochondrial membrane where it constitutes about 20% of the total lipid composition. It is essential for the optimal function of numerous enzymes that are involved in mitochondrial energy metabolism (Wikipedia). Cardiolipin biosynthesis occurs mainly in the mitochondria, but there also exists an alternative synthesis route for CDP-diacylglycerol that takes place in the endoplasmic reticulum. This second route may supplement this pathway. All membrane-localized enzymes are coloured dark green in the image. First, dihydroxyacetone phosphate (or glycerone phosphate) from glycolysis is used by the cytosolic enzyme glycerol-3-phosphate dehydrogenase [NAD(+)] to synthesize sn-glycerol 3-phosphate. Second, the mitochondrial outer membrane enzyme glycerol-3-phosphate acyltransferase esterifies an acyl-group to the sn-1 position of sn-glycerol 3-phosphate to form 1-acyl-sn-glycerol 3-phosphate (lysophosphatidic acid or LPA). Third, the enzyme 1-acyl-sn-glycerol-3-phosphate acyltransferase converts LPA into phosphatidic acid (PA or 1,2-diacyl-sn-glycerol 3-phosphate) by esterifying an acyl-group to the sn-2 position of the glycerol backbone. PA is then transferred to the inner mitochondrial membrane to continue cardiolipin synthesis. Fourth, magnesium-dependent phosphatidate cytidylyltransferase catalyzes the conversion of PA into CDP-diacylglycerol. Fifth, CDP-diacylglycerol--glycerol-3-phosphate 3-phosphatidyltransferase synthesizes phosphatidylglycerophosphate (PGP). Sixth, phosphatidylglycerophosphatase and protein-tyrosine phosphatase dephosphorylates PGP to form phosphatidylglycerol (PG). Last, cardiolipin synthase catalyzes the synthesis of cardiolipin by transferring a phosphatidyl group from a second CDP-diacylglycerol to PG. It requires a divalent metal cation cofactor.

References:
PMID 16678169, PMID 21173190, PMID 22409430, PMID 16460752, PMID 24549054, PMID 7772607, PMID 14702039, PMID 17974005